One subsystem of AGORA2 Acinetobacter baumannii AB TG27335, a genome-scale metabolic model of Acinetobacter baumannii AB TG27335, version 2.01: 8 reactions and 5 genes.

- dUTP + H2O → dUMP + H+ + Diphosphate in the cytosol. DUTP Diphosphatase (EC 3.6.1.-, 3.6.1.23, 3.6.1.9), encoded by B783_RS0102500.
- dUMP + H2O → Deoxyuridine + phosphate in the cytosol. 5-Nucleotidase (dUMP) (EC 3.1.3.5, 3.1.3.89), encoded by B783_RS0114045 or (B783_RS0106030 or B783_RS0110130).
- dCMP + H2O → Deoxycytidine + phosphate in the cytosol. 5-Nucleotidase (dCMP) (EC 3.1.3.5, 3.1.3.89), encoded by B783_RS0114045.
- CMP + H2O → Cytidine + phosphate in the cytosol. 5-Nucleotidase (CMP) (EC 3.1.3.5, 3.1.3.91), encoded by B783_RS0114045.
- cytosine + alpha-D-Ribose 1-phosphate ⇌ Cytidine + phosphate in the cytosol. pyrimidine nucleoside phosphorylase cytosine (EC 2.4.2.2), no gene assigned.
- dTMP + H2O → phosphate + Thymidine in the cytosol. 5-Nucleotidase (dTMP) (EC 3.1.3.35, 3.1.3.5, 3.1.3.89), encoded by B783_RS0114045.
- H2O + P1,P4-Bis(5-uridyl) tetraphosphate; UppppU ⇌ 2 H+ + UMP + UTP in the cytosol. P1,P4-Bis(5-nucleosyl)-tetraphosphate nucleotidohydrolase (EC 3.6.1.17), encoded by B783_RS0109315.
- H2O + UMP → phosphate + Uridine in the cytosol. 5-Nucleotidase (UMP) (EC 3.1.3.5), encoded by B783_RS0114045.

Genes: B783_RS0102500, B783_RS0114045, B783_RS0106030, B783_RS0110130, B783_RS0109315

Subsystem: Pyrimidine catabolism